Valine, leucine, and isoleucine metabolism in Escherichia coli O104 H4 str 11 4522
Subsystem of AGORA2 Escherichia coli O104 H4 str 11 4522, a genome-scale metabolic model of Escherichia coli O104 H4 str 11 4522, version 2.01. It holds 32 reactions and 36 genes.

reaction | equation | compartment | EC | gene rule | PMID
acyl-CoA dehydrogenase (Isobutiryl-CoA) | 2 isobutyryl-CoA(4-) + O2 → 2 2-Methylprop-2-enoyl-CoA + 2 Water | cytosol | 1.3.8.1 | EUIG_RS08180 | -
(2S)-alpha-Leucine 2,3-aminomutase | L-leucine ⇌ (3R)-beta-Leucine | cytosol | - | EUIG_RS20740 | -
dihydroxy-acid dehydratase (2,3-dihydroxy-3-methylbutanoate) | (R)-2,3-Dihydroxy-3-methylbutanoate → 3-methyl-2-oxobutanoate + Water | cytosol | 4.2.1.9 | 1068615.3.2607.peg | -
3-methyl-2-oxobutanoate synthase | 3-Carboxy-3-hydroxy-4-methylpentanoate + Coenzyme A + proton ⇌ 3-methyl-2-oxobutanoate + Acetyl-CoA + Water | cytosol | 2.3.3.13, 4.1.3.12 | 1068615.3.3385.peg | -
Valine Transaminase | 2-Oxoglutarate + L-valine ⇌ 3-methyl-2-oxobutanoate + L-glutamate | cytosol | 2.6.1.42, 2.6.1.6 | 1068615.3.2606_18.peg | -
Valine-pyruvate aminotransferase, reversible | Pyruvate + L-valine ⇌ 3-methyl-2-oxobutanoate + L-alanine | cytosol | 2.6.1.66 | 1068615.3.2355.peg | -
Isoleucine Transaminase | 2-Oxoglutarate + L-isoleucine ⇌ 3-methyl-2-oxopentanoate + L-glutamate | cytosol | 2.6.1.42 | 1068615.3.2606_18.peg | -
2-oxoisovalerate dehydrogenase (acylating; 3-methyl-2-oxopentanoate) | 3-methyl-2-oxopentanoate + Coenzyme A + Nicotinamide adenine dinucleotide → 2-methylbutanoyl-CoA(4-) + Carbon dioxide + Nicotinamide adenine dinucleotide - reduced | cytosol | 1.2.1.25 | - | -
(S)-2-methylbutanoyl-CoA:oxygen 2,3-oxidoreductase | 2 2-methylbutanoyl-CoA(4-) + O2 → 2 2-methylcrotonoyl-CoA(4-) + 2 Water | cytosol | 1.3.8.1 | EUIG_RS08180 | -
Leucine Transaminase | 2-Oxoglutarate + L-leucine ⇌ 4-methyl-2-oxopentanoate + L-glutamate | cytosol | 2.6.1.42, 2.6.1.6, 2.6.1.67 | 1068615.3.2606_18.peg | -
2-oxoisovalerate dehydrogenase (acylating; 4-methyl-2-oxopentaoate) | 4-methyl-2-oxopentanoate + Coenzyme A + Nicotinamide adenine dinucleotide ⇌ Carbon dioxide + Isovaleryl-CoA + Nicotinamide adenine dinucleotide - reduced | cytosol | 1.2.1.25 | - | -
3 hydroxyisobutyrate dehydrogenase | 3-hydroxy-2-methylpropanoate + Nicotinamide adenine dinucleotide → 2-methyl-3-oxopropanoate + proton + Nicotinamide adenine dinucleotide - reduced | cytosol | 1.1.1.31 | EUIG_RS20390 or EUIG_RS12255 | -
(2R,3S)-3-methylmalate:NAD+ oxidoreductase | D-erythro-3-Methylmalate + Nicotinamide adenine dinucleotide → 2-Oxobutanoate + Carbon dioxide + Nicotinamide adenine dinucleotide - reduced | cytosol | - | 1068615.3.3384.peg | -
(S)-2-Aceto-2-hydroxybutanoate pyruvate-lyase (carboxylating) | 2-Oxobutanoate + Hydroxy ethyl Thiamin diphosphate ⇌ (S)-2-Aceto-2-hydroxybutanoate + Thiamine diphosphate | cytosol | 2.2.1.6 | 1068615.3.2508_7.peg or 1068615.3.2509_6.peg or 1068615.3.2604_6.peg or 1068615.3.2605_7.peg or 1068615.3.3390_6.peg or 1068615.3.3391_7.peg | -
(S)-2-Aceto-2-hydroxybutanoate isomerase | (S)-2-Aceto-2-hydroxybutanoate ⇌ (R)-3-Hydroxy-3-methyl-2-oxopentanoate | cytosol | 1.1.1.86, 5.4.99.3 | (EUIG_RS12620 or WP_001387186.1) or (EUIG_RS12620 or WP_001387186.1) | -
(R)-2,3-Dihydroxy-3-methylpentanoate:NADP+ oxidoreductase | (R)-2,3-Dihydroxy-3-methylpentanoate + Nicotinamide adenine dinucleotide phosphate ⇌ (R)-3-Hydroxy-3-methyl-2-oxopentanoate + proton + Nicotinamide adenine dinucleotide phosphate - reduced | cytosol | 1.1.1.86 | (WP_001387186.1 or EUIG_RS12620) or (WP_001387186.1 or EUIG_RS12620) | -
ketol-acid reductoisomerase (2-Acetolactate) | (S)-2-Aceto-2-hydroxybutanoate + proton + Nicotinamide adenine dinucleotide phosphate - reduced ⇌ (R)-2,3-Dihydroxy-3-methylpentanoate + Nicotinamide adenine dinucleotide phosphate | cytosol | 1.1.1.86 | 1068615.3.2610.peg | -
Dihydroxy-acid dehydratase (2,3-dihydroxy-3-methylpentanoate) | (R)-2,3-Dihydroxy-3-methylpentanoate → 3-methyl-2-oxopentanoate + Water | cytosol | 4.2.1.9 | 1068615.3.2607.peg | -
pyruvatethiamin diphosphate acetaldehydetransferase | proton + Pyruvate + Thiamine diphosphate → Carbon dioxide + Hydroxy ethyl Thiamin diphosphate | cytosol | 2.2.1.6 | ((WP_001252744.1 or EUIG_RS0126250 or EUIG_RS13130 or EUIG_RS12645 or EUIG_RS08995) and (EUIG_RS12650 or EUIG_RS13125 or EUIG_RS09000)) or (EUIG_RS08830 or WP_000003820.1) or (WP_001387298.1 or WP_000168480.1) | -
2-Acetolactate pyruvate-lyase (carboxylating) | (S)-2-Acetolactate + Thiamine diphosphate ⇌ Hydroxy ethyl Thiamin diphosphate + Pyruvate | cytosol | 2.2.1.6 | 1068615.3.2508_7.peg or 1068615.3.2509_6.peg or 1068615.3.2604_6.peg or 1068615.3.2605_7.peg or 1068615.3.3390_6.peg or 1068615.3.3391_7.peg | -
acetolactate synthase | proton + 2 Pyruvate → (S)-2-Acetolactate + Carbon dioxide | cytosol | 2.2.1.6 | WP_001387298.1 or WP_000168480.1 | -
(S)-2-Acetolactate isomerase | (S)-2-Acetolactate ⇌ 2-Oxo-3-hydroxyisovalerate | cytosol | 5.4.99.3, 1.1.1.86 | 1068615.3.2610.peg | -
ketol-acid reductoisomerase (2,3-dihydroxy-3-methylbutanoate) | (R)-2,3-Dihydroxy-3-methylbutanoate + Nicotinamide adenine dinucleotide phosphate ⇌ 2-Oxo-3-hydroxyisovalerate + proton + Nicotinamide adenine dinucleotide phosphate - reduced | cytosol | 1.1.1.86 | 1068615.3.2610.peg | -
ketol-acid reductoisomerase (2,3-dihydroxy-3-methylbutanoate) | (R)-2,3-Dihydroxy-3-methylbutanoate + Nicotinamide adenine dinucleotide phosphate ⇌ (S)-2-Acetolactate + proton + Nicotinamide adenine dinucleotide phosphate - reduced | cytosol | 1.1.1.86 | 1068615.3.2610.peg | -
Lipoamide synthase | S-Acetyldihydrolipoamide + Thiamine diphosphate → Hydroxy ethyl Thiamin diphosphate + lipoamide | cytosol | 1.2.4.1 | WP_000003820.1 or EUIG_RS08830 | -
3-isopropylmalate dehydrogenase (EC 1.1.1.85) | 3-Carboxy-2-hydroxy-4-methylpentanoate + Nicotinamide adenine dinucleotide ⇌ 3-Carboxy-4-methyl-2-oxopentanoate + proton + Nicotinamide adenine dinucleotide - reduced | cytosol | 1.1.1.85 | 1068615.3.3384.peg | -
2-Oxo-4-methyl-3-carboxypentanoate decarboxylation | 3-Carboxy-4-methyl-2-oxopentanoate + proton → 4-methyl-2-oxopentanoate + Carbon dioxide | cytosol | 1.1.1.85 | - | -
3-isopropylmalate dehydratase | 3-Carboxy-2-hydroxy-4-methylpentanoate ⇌ 2-Isopropylmaleate + Water | cytosol | 4.2.1.33 | 1068615.3.3382_16.peg or 1068615.3.3383_15.peg | -
2-isopropylmalate hydratase | 2-Isopropylmaleate + Water ⇌ 3-Carboxy-3-hydroxy-4-methylpentanoate | cytosol | 4.2.1.33 | 1068615.3.3382_16.peg or 1068615.3.3383_15.peg | -
2-Methylacetyl-CoA thiolase | 2-methylacetoacetyl-CoA(4-) + Coenzyme A → Acetyl-CoA + Propanoyl-CoA | cytosol | 2.3.1.16 | EUIG_RS20385 or EUIG_RS12260 | -
Methylmalonyl Coenzyme A Decarboxylase | proton + (S)-methylmalonyl-CoA(5-) → Carbon dioxide + Propanoyl-CoA | cytosol | 4.1.1.9 | WP_000122080.1 or EUIG_RS17525 | -
(2R,3S)-2-methylmalyl-CoA hydro-lyase (2-methylfumaryl-CoA-forming) | L-erythro-3-Methylmalyl-CoA ⇌ Water + proton + Mesaconyl-CoA | cytosol | - | EUIG_RS20390 or EUIG_RS12255 | -